One subsystem of SRR9206082.asm1 (Gibbons-Lab/2021_microbiome_course_data), a genome-scale metabolic model of an organism or community that the file does not name: 17 reactions and 24 genes.
The model file names no subsystems; reactions are grouped by the subsystem or pathway that their identifiers have in BiGG, VMH, KEGG or MetaCyc, so a group may be only a fragment of its pathway.

- 3-Sulfino-L-alanine + 2-Oxoglutarate + H+ ⇌ 3-Sulfinopyruvate + L-Glutamate in the cytosol. 3-sulfino-alanine transaminase (irreversible) (EC 2.6.1.1), encoded by k141_514_33 or k141_637_11.
- Cys Gly + H2O → L-Cysteine + Glycine in the cytosol. Alanyl aminopeptidase (cys-gly) (EC 3.4.11.1, 3.4.11.2, 3.4.11.23, 3.4.13.-, 3.4.13.18), encoded by k141_745_41 or k141_838_12 or k141_840_14 or (k141_1211_11 and k141_964_48).
- L-Cysteine + H2O → Hydrogen sulfide + Ammonium + Pyruvate in the cytosol. Cysteine Desulfhydrase (EC 4.4.1.1, 4.4.1.28, 4.4.1.8), encoded by k141_376_22 or k141_514_112 or k141_514_17.
- O-Acetyl-L-serine + Hydrogen sulfide → Acetate + L-Cysteine + H+ in the cytosol. Cysteine synthase (EC 2.5.1.47, 2.5.1.65), encoded by k141_376_22 or k141_383_11 or k141_689_7.
- L-Cysteine ⇌ L-Alanine + Sulfur in the cytosol. Cysteine desulfurase, encoded by k141_1041_155.
- 2-Oxoglutarate + L-Cysteine → L-Glutamate + Mercaptopyruvate in the cytosol. Cysteine transaminase (EC 2.6.1.1, 2.6.1.3), encoded by k141_514_33 or k141_637_11 or k141_747_14.
- O-Acetyl-L-serine + Hydrogen sulfide → Acetate + L-Cysteine + H+ in the cytosol. Cysteine synthase (EC 2.5.1.47, 2.5.1.65), encoded by k141_689_7.
- 3-Sulfino-L-alanine + 2-Oxoglutarate + H+ → 3-Sulfinopyruvate + L-Glutamate in the cytosol. ASPA2, encoded by k141_637_11.
- ATP + GTP + H2O + Sulfate → Adenosine 5'-phosphosulfate + GDP + Phosphate + Diphosphate in the cytosol. Sulfate adenyltransferase (EC 2.7.7.4), encoded by k141_75_16 and k141_75_17.
- Adenosine 5'-phosphosulfate + ATP → ADP + H+ + 3'-Phosphoadenylyl sulfate in the cytosol. Adenylyl-sulfate kinase (EC 2.7.1.25), encoded by k141_75_15 or k141_75_17 or (k141_75_16 and k141_75_17).
- 3'-Phosphoadenylyl sulfate + Reduced thioredoxin → 2 H+ + Adenosine 3',5'-bisphosphate + Sulfite + Oxidized thioredoxin in the cytosol. Phosphoadenylyl-sulfate reductase (thioredoxin) (EC 1.8.4.8), encoded by k141_377_71 or k141_762_18 or k141_932_45.
- H2O + Adenosine 3',5'-bisphosphate → AMP + Phosphate in the cytosol. 3',5'-bisphosphate nucleotidase (EC 3.1.3.7, 3.1.3.97), encoded by k141_75_13.
- 5 H+ + 3 Nicotinamide adenine dinucleotide phosphate - reduced + Sulfite → 3 H2O + Hydrogen sulfide + 3 Nicotinamide adenine dinucleotide phosphate in the cytosol. Sulfite reductase (NADPH2) (EC 1.8.1.2), encoded by k141_1284_3.
- Acetyl-CoA + L-Serine ⇌ O-Acetyl-L-serine + Coenzyme A in the cytosol. Serine O-acetyltransferase (EC 2.3.1.30), encoded by k141_487_12.
- O-Acetyl-L-serine + Reduced thioredoxin + Thiosulfate → Acetate + L-Cysteine + H+ + Sulfite + Oxidized thioredoxin in the cytosol. Cysteine synthase  Thiosulfate (EC 2.5.1.47, 2.5.1.49, 4.2.99.8), encoded by k141_376_22 or k141_689_7.
- O-Acetyl-L-serine + Thiosulfate → Acetate + S-Sulfo-L-cysteine in the cytosol. O-acetyl-L-serine sulfhydrylase (EC 2.5.1.47), encoded by k141_688_29 or k141_689_7.
- 2 Reduced glutathione + S-Sulfo-L-cysteine → L-Cysteine + Oxidized glutathione + H+ + Sulfite in the cytosol. S-sulfo-L-cysteine sulfite lyase, no gene assigned.

Subsystem: Cysteine Metabolism